One subsystem of Path2Models BMID000000140789, a genome-scale metabolic model of Cyanothece sp. (strain ATCC 51142): 2 reactions and 2 genes.
The model assigns no subsystems; reactions are grouped by the KEGG pathway of their KEGG reaction, so a group may be only a fragment of its pathway. Arrows are two-way because the pipeline did not curate directions.

- 5-oxo-2,5-dihydro-2-furylacetate <=> 5-oxo-4,5-dihydro-2-furylacetate in the intracellular. 5-oxo-2,5-dihydrofuran-2-acetate delta3-delat2-isomerase (EC 5.3.3.4), encoded by cce_4516. KEGG R04260, R06990.
- (3E)-2-oxohex-3-enedioate <=> (3E)-2-oxohex-3-enedioate in the intracellular. R03966 (EC 5.3.2.-, 5.3.2.6), encoded by cce_0691. KEGG R03966.

Genes: cce_4516, cce_0691

Subsystem: Benzoate degradation